A KEGG organism pathway
Organism: Strigops habroptila (Kakapo) (Eukaryotes > Animals > Birds > Psittaciformes) (part 12 of 14)
The steps and any description are KEGG's general ones. This genome's genes are matched to them by orthology.

Further reactions:
  D-Glucose 6-phosphate <=> 1D-myo-Inositol 3-phosphate (R07324, EC 5.5.1.4). Catalysed by myo-inositol-1-phosphate synthase: ISYNA1 (115618252).
  D-Ornithine <=> 5-Amino-2-oxopentanoic acid. D-Ornithine + H2O + Oxygen <=> 5-Amino-2-oxopentanoic acid + Ammonia + Hydrogen peroxide (R02457, EC 1.4.3.3). Catalysed by D-amino-acid oxidase: DAO.
  Lactosylceramide <=> Glucosylceramide. Lactosylceramide + H2O <=> Glucosylceramide + D-Galactose (R03355, EC 3.2.1.23). Catalysed by beta-galactosidase: GLB1.
  GA2 <=> Asialo-GM1. UDP-D-galactose + GA2 <=> UDP + Asialo-GM1 (R05956, EC 2.4.1.62). Catalysed by ganglioside galactosyltransferase: B3GALT4.
  Asialo-GM1 <=> GM1b. CMP-N-acetylneuraminate + Asialo-GM1 <=> CMP + GM1b (R05957, EC 2.4.3.2). Catalysed by beta-galactoside alpha-2,3-sialyltransferase (sialyltransferase 4A): ST3GAL1; beta-galactoside alpha-2,3-sialyltransferase (sialyltransferase 4B): 115619064.
  GM1b <=> GD1c. CMP-N-acetylneuraminate + GM1b <=> CMP + GD1c (R05958). Catalysed by alpha-N-acetyl-neuraminate alpha-2,8-sialyltransferase (sialyltransferase 8E): ST8SIA5.
  Lactosylceramide <=> Lactosylceramide sulfate. 3'-Phosphoadenylyl sulfate + Lactosylceramide <=> Adenosine 3',5'-bisphosphate + Lactosylceramide sulfate (R12960, EC 2.8.2.11). Catalysed by galactosylceramide sulfotransferase: GAL3ST1.
  Lactosylceramide sulfate <=> Gangliotriaosylceramide-II3 sulfate. Gangliotriaosylceramide-II3 sulfate + H2O <=> Lactosylceramide sulfate + N-Acetyl-D-galactosamine (R12963, EC 3.2.1.52). Catalysed by hexosaminidase: HEXB, HEXA.
  Lactosylceramide <=> Lactosylceramide sulfate. Lactosylceramide sulfate + H2O <=> Lactosylceramide + Sulfate (R12961, EC 3.1.6.8). Catalysed by arylsulfatase A: ARSA.
  Glutathione <=> Cys-Gly. Glutathione + H2O <=> Cys-Gly + L-Glutamate (R00494, EC 3.4.19.13). Catalysed by gamma-glutamyltranspeptidase / glutathione hydrolase: GGT7 (115615300); gamma-glutamyltranspeptidase / glutathione hydrolase / leukotriene-C4 hydrolase: GGT1 (115614474), GGT5 (115614475).
  Cys-Gly <=> Glycine + L-Cysteine. Cys-Gly + H2O <=> L-Cysteine + Glycine (R00899, EC 3.4.11.1, 3.4.11.2). Catalysed by aminopeptidase N: ANPEP (115612945); cytosol aminopeptidase: LAP3 (115610983).
  Glutathione <=> (5-L-Glutamyl)-L-amino acid. Glutathione + L-Amino acid <=> Cys-Gly + (5-L-Glutamyl)-L-amino acid (R01262, EC 2.3.2.2). Catalysed by gamma-glutamyltranspeptidase / glutathione hydrolase: GGT7; gamma-glutamyltranspeptidase / glutathione hydrolase / leukotriene-C4 hydrolase: GGT1, GGT5.
  (5-L-Glutamyl)-L-amino acid <=> 5-Oxoproline. (5-L-Glutamyl)-L-amino acid <=> 5-Oxoproline + L-Amino acid (R03749, EC 4.3.2.9). Catalysed by gamma-glutamylcyclotransferase: GGCT.
  Glutathione <=> R-S-Glutathione. RX + Glutathione <=> Halide + R-S-Glutathione (R03522, EC 2.5.1.18). Catalysed by glutathione S-transferase: 115602190, 115602272, MGST1 (115605216), 115608223, 115610140, 115610141, 115610143, 115610144, 115610145, MGST2 (115610282), MGST3 (115611884), 115614071, 115614072; prostaglandin-H2 D-isomerase / glutathione transferase: HPGDS (115610580); glutathione S-transferase kappa 1: GSTK1 (115601565); glutathione transferase: LANCL1 (115608652).
  R-S-Glutathione <=> R-S-Cysteinylglycine. R-S-Glutathione + H2O <=> R-S-Cysteinylglycine + L-Glutamate (R03916, EC 2.3.2.2). Catalysed by gamma-glutamyltranspeptidase / glutathione hydrolase: GGT7; gamma-glutamyltranspeptidase / glutathione hydrolase / leukotriene-C4 hydrolase: GGT1, GGT5.
  R-S-Cysteinylglycine <=> S-Substituted L-cysteine. R-S-Cysteinylglycine + H2O <=> S-Substituted L-cysteine + Glycine (R04951, EC 3.4.11.1, 3.4.11.2). Catalysed by aminopeptidase N: ANPEP; cytosol aminopeptidase: LAP3.
  Glutathione disulfide <=> Glutathione. 2 Glutathione + NADP+ <=> Glutathione disulfide + NADPH + H+ (R00115, EC 1.8.1.7). Catalysed by glutathione reductase (NADPH): GSR (115605251).
  Glutathione <=> 5-Oxoproline + Cys-Gly. Glutathione <=> Cys-Gly + 5-Oxoproline (R11861, EC 4.3.2.7). Catalysed by glutathione-specific gamma-glutamylcyclotransferase: CHAC1 (115606171), CHAC2 (115609637).
  Glutathione disulfide <=> Glutathione. Hydrogen peroxide + 2 Glutathione <=> Glutathione disulfide + 2 H2O (R00274, EC 1.11.1.9). Catalysed by glutathione peroxidase: GPX8 (115600974), GPX2 (115607001), GPX7 (115611542), GPX1 (115614456), GPX3 (115615454).
  Glutathione disulfide <=> Glutathione. Insulin + 2 Glutathione <=> Reduced insulin + Glutathione disulfide (R02824, EC 1.8.4.2). Catalysed by protein-disulfide reductase (glutathione): TXNDC12 (115612113).
  Glutathione disulfide <=> Glutathione. Lipid hydroperoxide + 2 Glutathione <=> Lipid + Glutathione disulfide + 2 H2O (R03167, EC 1.11.1.12). Catalysed by phospholipid-hydroperoxide glutathione peroxidase: GPX4 (115618028).
  Glutathione disulfide <=> Glutathione. Protein dithiol + Glutathione disulfide <=> Protein disulfide + 2 Glutathione (R03915, EC 1.8.4.2). Catalysed by protein-disulfide reductase (glutathione): TXNDC12.
  Glutathione disulfide <=> Glutathione. 2 Glutathione + ROOH <=> Glutathione disulfide + H2O + ROH (R12578, EC 1.11.1.27). Catalysed by peroxiredoxin 6: PRDX6.
  Lc4Cer <=> 3'-isoLM1. CMP-N-acetylneuraminate + Lc4Cer <=> CMP + 3'-isoLM1 (R06153, EC 2.4.3.6). Catalysed by N-acetyllactosaminide alpha-2,3-sialyltransferase (sialyltransferase 6): ST3GAL3 (115611888); beta-galactoside alpha-2,3-sialyltransferase (sialyltransferase 4C): ST3GAL4 (115616347).
  3'-isoLM1 <=> Fuc-3'-isoLM1. GDP-L-fucose + 3'-isoLM1 <=> GDP + Fuc-3'-isoLM1 (R06165, EC 2.4.1.65). Catalysed by galactoside 3(4)-fucosyltransferase 3: FUT6 (115618176).
  IV2Fuc-Lc4Cer <=> IV2Fuc,III4Fuc-Lc4Cer. GDP-L-fucose + IV2Fuc-Lc4Cer <=> GDP + IV2Fuc,III4Fuc-Lc4Cer (R06163, EC 2.4.1.65). Catalysed by galactoside 3(4)-fucosyltransferase 3: FUT6.
  Type IB glycolipid <=> BLeb glycolipid. GDP-L-fucose + Type IB glycolipid <=> GDP + BLeb glycolipid (R06164, EC 2.4.1.65). Catalysed by galactoside 3(4)-fucosyltransferase 3: FUT6.
  Paragloboside <=> nLc5Cer. UDP-N-acetyl-D-glucosamine + Paragloboside <=> UDP + nLc5Cer (R05975, EC 2.4.1.149). Catalysed by N-acetyllactosaminide beta-1,3-N-acetylglucosaminyltransferase: B3GNT2 (115609944); beta-1,3-N-acetylglucosaminyltransferase 4: B3GNT4 (115614245).
  nLc5Cer <=> nLc6Cer. UDP-D-galactose + nLc5Cer <=> UDP + nLc6Cer (R06033, EC 2.4.1.-). Catalysed by beta-1,4-galactosyltransferase 1: B4GALT1; beta-1,4-galactosyltransferase 3: 115601473, B4GALT3; beta-1,4-galactosyltransferase 4: B4GALT4.
  nLc6Cer <=> (Gal)3 (Glc)1 (GlcNAc)3 (Cer)1. UDP-N-acetyl-D-glucosamine + nLc6Cer <=> UDP + G00077 (R06189, EC 2.4.1.150). Catalysed by N-acetyllactosaminide beta-1,6-N-acetylglucosaminyltransferase: 115605521, 115605568.
  Type II B antigen <=> III3,IV2Fuca,IV3Gala-nLc4-Cer. Type II B antigen + GDP-L-fucose <=> III3,IV2Fuca,IV3Gala-nLc4-Cer + GDP (R13174, EC 2.4.1.65). Catalysed by galactoside 3(4)-fucosyltransferase 3: FUT6.
  IV2Fuc-nLc4Cer <=> III3,IV2Fuc-nLc4Cer. GDP-L-fucose + IV2Fuc-nLc4Cer <=> GDP + III3,IV2Fuc-nLc4Cer (R06095, EC 2.4.1.152, 2.4.1.65, 2.4.1.-). Catalysed by galactoside 3(4)-fucosyltransferase 3: FUT6; 4-galactosyl-N-acetylglucosaminide 3-alpha-L-fucosyltransferase: FUT9 (115609621); galactoside alpha-1,3-fucosyltransferase 4: FUT4 (115603777).
  Paragloboside <=> III3Fuc-nLc4Cer. GDP-L-fucose + Paragloboside <=> GDP + III3Fuc-nLc4Cer (R06025, EC 2.4.1.152, 2.4.1.65, 2.4.1.-). Catalysed by galactoside 3(4)-fucosyltransferase 3: FUT6; 4-galactosyl-N-acetylglucosaminide 3-alpha-L-fucosyltransferase: FUT9; galactoside alpha-1,3-fucosyltransferase 4: FUT4.
  Paragloboside <=> IV4Gala-nLc4-Cer. UDP-D-galactose + Paragloboside <=> UDP + IV4Gala-nLc4-Cer (R11375, EC 2.4.1.228). Catalysed by lactosylceramide 4-alpha-galactosyltransferase: 115605666, 115605746.
  Paragloboside <=> PX2. UDP-N-acetyl-D-galactosamine + Paragloboside <=> UDP + PX2 (R11378, EC 2.4.1.79). Catalysed by galactosylgalactosylglucosylceramide beta-D-acetylgalactosaminyltransferase: B3GALNT1.
  Dolichyl diphosphate <=> Dolichyl phosphate. Dolichyl diphosphate + H2O <=> Dolichyl phosphate + Orthophosphate (R01004, EC 3.6.1.43). Catalysed by dolichyldiphosphatase: DOLPP1 (115616930).
  Peptide <=> L-Proline. Peptide + H2O <=> L-Proline + Peptide (R00135, EC 3.4.11.5). Catalysed by cytosol aminopeptidase: LAP3.
  Pyridoxal <=> Pyridoxal phosphate. Pyridoxal phosphate + H2O <=> Pyridoxal + Orthophosphate (R00173, EC 3.1.3.74). Catalysed by pyridoxal phosphatase: PDXP; pyridoxal phosphate phosphatase PHOSPHO2: PHOSPHO2.
  P1,P3-Bis(5'-adenosyl) triphosphate <=> ADP. P1,P3-Bis(5'-adenosyl) triphosphate + H2O <=> ADP + AMP (R00187, EC 3.6.1.29). Catalysed by bis(5'-adenosyl)-triphosphatase: FHIT (115614542); ectonucleotide pyrophosphatase/phosphodiesterase family member 4: ENPP4 (115609514).
  4-Hydroxy-2-oxoglutarate <=> Glyoxylate. 4-Hydroxy-2-oxoglutarate <=> Pyruvate + Glyoxylate (R00470, EC 4.1.3.16). Catalysed by 4-hydroxy-2-oxoglutarate aldolase: HOGA1.
  L-Asparagine <=> L-Aspartate. L-Asparagine + H2O <=> L-Aspartate + Ammonia (R00485, EC 3.5.1.1). Catalysed by L-asparaginase / beta-aspartyl-peptidase: ASRGL1 (115609711).
  L-Asparagine <=> L-Aspartate. ATP + L-Aspartate + L-Glutamine + H2O <=> AMP + Diphosphate + L-Asparagine + L-Glutamate (R00578, EC 6.3.5.4). Catalysed by asparagine synthase (glutamine-hydrolysing): ASNS (115613429).
  ITP <=> IDP. ITP + H2O <=> IDP + Orthophosphate (R00719, EC 3.6.1.5). Catalysed by apyrase: ENTPD1, ENTPD8, 115617175, 115617176, ENTPD3.
  IDP <=> IMP. IDP + H2O <=> IMP + Orthophosphate (R00961, EC 3.6.1.5, 3.6.1.6). Catalysed by apyrase: ENTPD1, ENTPD8, 115617175, 115617176, ENTPD3; ectonucleoside triphosphate diphosphohydrolase 5/6: ENTPD5, ENTPD6; soluble calcium-activated nucleotidase 1: CANT1; ectonucleoside triphosphate diphosphohydrolase 4: ENTPD4.
  ITP <=> IMP. ITP + H2O <=> IMP + Diphosphate (R00720, EC 3.6.1.66). Catalysed by XTP/dITP diphosphohydrolase: ITPA.
  ITP <=> IDP. ATP + IDP <=> ADP + ITP (R00722, EC 2.7.4.6). Catalysed by nucleoside-diphosphate kinase: NME6, NME7, NME4, NME3, 115616527, 115616528; adenylate/nucleoside-diphosphate kinase: AK9.
  Ethanol <=> Acetaldehyde. Ethanol + NADP+ <=> Acetaldehyde + NADPH + H+ (R00746, EC 1.1.1.2). Catalysed by alcohol dehydrogenase (NADP+): AKR1A1.
  Ethanol <=> Acetaldehyde. Ethanol + NAD+ <=> Acetaldehyde + NADH + H+ (R00754, EC 1.1.1.1). Catalysed by S-(hydroxymethyl)glutathione dehydrogenase / alcohol dehydrogenase: 115610328; alcohol dehydrogenase 1/7: 115610712.
  D-Sorbitol <=> D-Fructose. D-Sorbitol + NAD+ <=> D-Fructose + NADH + H+ (R00875, EC 1.1.1.14). Catalysed by L-iditol 2-dehydrogenase: SORD.
  beta-Alanyl-L-arginine <=> beta-Alanine. ATP + L-Arginine + beta-Alanine <=> ADP + Orthophosphate + beta-Alanyl-L-arginine (R00912, EC 6.3.2.11). Catalysed by carnosine synthase: CARNS1.
  P1,P4-Bis(5'-uridyl) tetraphosphate <=> UTP. P1,P4-Bis(5'-uridyl) tetraphosphate + H2O <=> UTP + UMP (R00969, EC 3.6.1.17). Catalysed by bis(5'-nucleosidyl)-tetraphosphatase: NUDT2.
  Dolichyl phosphate D-mannose <=> GDP-mannose + Dolichyl phosphate. GDP-mannose + Dolichyl phosphate <=> GDP + Dolichyl phosphate D-mannose (R01009, EC 2.4.1.83). Catalysed by dolichol-phosphate mannosyltransferase: DPM1 (115615334); dolichol phosphate-mannose biosynthesis regulatory protein: DPM2; dolichol-phosphate mannosyltransferase subunit 3: DPM3 (115602556).
  D-Ribose <=> D-Ribose 5-phosphate. ATP + D-Ribose <=> ADP + D-Ribose 5-phosphate (R01051, EC 2.7.1.15). Catalysed by ribokinase: RBKS (115613528).
  ADP-ribose <=> D-Ribose 5-phosphate. ADP-ribose + H2O <=> AMP + D-Ribose 5-phosphate (R01054, EC 3.6.1.13, 3.6.1.53). Catalysed by manganese-dependent ADP-ribose/CDP-alcohol diphosphatase: ADPRM (115616520); ADP-ribose diphosphatase / 8-oxo-dGDP phosphatase / ADP-D-ribose pyrophosphorylase: NUDT5 (115605681); ADP-ribose diphosphatase: NUDT9 (115610264).
  Histamine <=> L-Histidine. L-Histidine <=> Histamine + CO2 (R01167, EC 4.1.1.22). Catalysed by histidine decarboxylase: HDC (115613090).
  P1,P4-Bis(5'-guanosyl) tetraphosphate <=> GTP. P1,P4-Bis(5'-guanosyl) tetraphosphate + H2O <=> GTP + GMP (R01232, EC 3.6.1.17). Catalysed by bis(5'-nucleosidyl)-tetraphosphatase: NUDT2.
  2-Oxosuccinamate <=> Oxaloacetate. 2-Oxosuccinamate + H2O <=> Oxaloacetate + Ammonia (R00348, EC 3.5.1.3). Catalysed by omega-amidase: NIT2.
  Acyl-[acyl-carrier protein] <=> trans-2,3-Dehydroacyl-[acyl-carrier protein]. Acyl-[acyl-carrier protein] + NADP+ <=> trans-2,3-Dehydroacyl-[acyl-carrier protein] + NADPH + H+ (R01404, EC 1.3.1.-). Catalysed by fatty acid synthase, animal type: FASN; mitochondrial enoyl-[acyl-carrier protein] reductase / trans-2-enoyl-CoA reductase: MECR.
  D-Xylose <=> Xylitol. Xylitol + NADP+ <=> D-Xylose + NADPH + H+ (R01431, EC 1.1.1.21). Catalysed by aldehyde reductase: 115605754, 115605755, 115605759.
  Cob(I)alamin <=> Cobamide coenzyme. ATP + Cob(I)alamin <=> Triphosphate + Cobamide coenzyme (R01492, EC 2.5.1.17). Catalysed by cob(I)alamin adenosyltransferase: MMAB.
  Deoxycytidine <=> dCMP. dCMP + H2O <=> Deoxycytidine + Orthophosphate (R01664, EC 3.1.3.5, 3.1.3.89). Catalysed by 5'-nucleotidase: NT5M, 115607561, NT5C2, 115609757, NT5C1A, NT5C, 115618511; 5'-deoxynucleotidase: HDDC2; 5'-nucleotidase: NT5E.
  Deoxycytidine <=> dCMP. ATP + Deoxycytidine <=> ADP + dCMP (R01666, EC 2.7.1.74). Catalysed by deoxycitidine/deoxyadenosine/deoxyguanosine kinase: 115605688, DCK, 115616164.
  Butanoic acid <=> Butanoyl-CoA. ATP + Butanoic acid + CoA <=> AMP + Diphosphate + Butanoyl-CoA (R01176, EC 6.2.1.2). Catalysed by medium-chain acyl-CoA synthetase: 115606542, 115606543.
  Pyridoxal <=> 4-Pyridoxate. Pyridoxal + Oxygen + H2O <=> 4-Pyridoxate + Hydrogen peroxide (R01709, EC 1.2.3.1). Catalysed by aldehyde oxidase: AOX1.
  Pyridoxal <=> Pyridoxamine. Pyridoxamine + H2O + Oxygen <=> Pyridoxal + Ammonia + Hydrogen peroxide (R01710, EC 1.4.3.5). Catalysed by pyridoxamine 5'-phosphate oxidase: PNPO.
  Pyridoxal <=> Pyridoxine. Pyridoxine + Oxygen <=> Pyridoxal + Hydrogen peroxide (R01711, EC 1.4.3.5). Catalysed by pyridoxamine 5'-phosphate oxidase: PNPO.
  (R)-S-Lactoylglutathione <=> (R)-Lactate. (R)-S-Lactoylglutathione + H2O <=> Glutathione + (R)-Lactate (R01736, EC 3.1.2.6). Catalysed by hydroxyacylglutathione hydrolase: 115607710.
  D-Sorbitol <=> alpha-D-Glucose. D-Sorbitol + NADP+ <=> alpha-D-Glucose + NADPH + H+ (R01787, EC 1.1.1.21). Catalysed by aldehyde reductase: 115605754, 115605755, 115605759.
  Sedoheptulose <=> Sedoheptulose 7-phosphate. ATP + Sedoheptulose <=> ADP + Sedoheptulose 7-phosphate (R01844, EC 2.7.1.14). Catalysed by sedoheptulokinase: SHPK (115602070).
  D-Glucosamine <=> D-Glucosamine 6-phosphate. ATP + D-Glucosamine <=> ADP + D-Glucosamine 6-phosphate (R01961, EC 2.7.1.1). Catalysed by hexokinase: 115608335, 115608733, HK3, 115618370.
  Histamine <=> Imidazole-4-acetaldehyde. Histamine + Oxygen + H2O <=> Imidazole-4-acetaldehyde + Ammonia + Hydrogen peroxide (R02150, EC 1.4.3.22). Catalysed by diamine oxidase: AOC1.
  Imidazole-4-acetaldehyde <=> Imidazole-4-acetate. Imidazole-4-acetaldehyde + NAD+ + H2O <=> Imidazole-4-acetate + NADH + H+ (R04065, EC 1.2.1.3). Catalysed by aldehyde dehydrogenase (NAD+): ALDH3A2, ALDH2; aldehyde dehydrogenase family 9 member A1: ALDH9A1; aldehyde dehydrogenase family 7 member A1: ALDH7A1.
  Histamine <=> N-Methylhistamine. S-Adenosyl-L-methionine + Histamine <=> S-Adenosyl-L-homocysteine + N-Methylhistamine (R02155, EC 2.1.1.8). Catalysed by histamine N-methyltransferase: HNMT (115608906).
  N-Methylhistamine <=> Methylimidazole acetaldehyde. N-Methylhistamine + H2O + Oxygen <=> Methylimidazole acetaldehyde + Ammonia + Hydrogen peroxide (R04674, EC 1.4.3.22, 1.4.3.4). Catalysed by monoamine oxidase: 115604123, 115604161; diamine oxidase: AOC1.
  Methylimidazole acetaldehyde <=> Methylimidazoleacetic acid. Methylimidazole acetaldehyde + NAD+ + H2O <=> Methylimidazoleacetic acid + NADH + H+ (R04996, EC 1.2.1.5). Catalysed by aldehyde dehydrogenase (NAD(P)+): ALDH3B1, 115606964.
  5alpha-Pregnane-3,20-dione <=> Progesterone. 5alpha-Pregnane-3,20-dione + NADP+ <=> Progesterone + NADPH + H+ (R02208, EC 1.3.1.22). Catalysed by 3-oxo-5-alpha-steroid 4-dehydrogenase 1: SRD5A1; 3-oxo-5-alpha-steroid 4-dehydrogenase 2: SRD5A2; 3-oxo-5-alpha-steroid 4-dehydrogenase 3 / polyprenol reductase: SRD5A3.
  Prostaglandin H2 <=> Prostaglandin G2. Prostaglandin H2 + Acceptor + H2O <=> Prostaglandin G2 + Reduced acceptor (R00073, EC 1.14.99.1). Catalysed by prostaglandin-endoperoxide synthase 1: PTGS1 (115617245); prostaglandin-endoperoxide synthase 2: PTGS2 (115611588).
  Prostaglandin G2 <=> Arachidonate. Arachidonate + 2 Oxygen <=> Prostaglandin G2 (R01590, EC 1.14.99.1). Catalysed by prostaglandin-endoperoxide synthase 1: PTGS1; prostaglandin-endoperoxide synthase 2: PTGS2.
  Arachidonate <=> Phosphatidylcholine. Phosphatidylcholine + H2O <=> 1-Acyl-sn-glycero-3-phosphocholine + Arachidonate (R01317, EC 3.1.1.4). Catalysed by secretory phospholipase A2: PROCA1, 115603695, PLA2G12B, PLA2G12A, PLA2G1B, 115617375, 115617418, 115617419, 115617420; phospholipase B1, membrane-associated: PLB1; cytosolic phospholipase A2: 115606022, 115606023, PLA2G4F, 115607297, 115607298, 115607299, 115607300, 115607301, 115607302, PLA2G4A, PLA2G4C; calcium-independent phospholipase A2: PLA2G6.
  Arachidonate <=> 14,15-EET. Arachidonate + Oxygen + NADPH + H+ <=> 14,15-EET + NADP+ + H2O (R07048, EC 1.14.14.1). Catalysed by cytochrome P450 family 2 subfamily C: 115608667, 115608730, 115608831, 115616648; cytochrome P450 family 2 subfamily J: 115611484, 115611485, 115611814, 115611815, 115611982.
  14,15-EET <=> 14,15-DHET. 14,15-EET + H2O <=> 14,15-DHET (R07108, EC 3.3.2.10). Catalysed by soluble epoxide hydrolase / lipid-phosphate phosphatase: EPHX2.
  Arachidonate <=> 11,12-EET. Arachidonate + Oxygen + NADPH + H+ <=> 11,12-EET + NADP+ + H2O (R07050, EC 1.14.14.1). Catalysed by cytochrome P450 family 2 subfamily C: 115608667, 115608730, 115608831, 115616648; cytochrome P450 family 2 subfamily J: 115611484, 115611485, 115611814, 115611815, 115611982.
  11,12-EET <=> 11,12-DHET. 11,12-EET + H2O <=> 11,12-DHET (R07109, EC 3.3.2.10). Catalysed by soluble epoxide hydrolase / lipid-phosphate phosphatase: EPHX2.
  Arachidonate <=> 8,9-EET. Arachidonate + Oxygen + NADPH + H+ <=> 8,9-EET + NADP+ + H2O (R07051, EC 1.14.14.1). Catalysed by cytochrome P450 family 2 subfamily C: 115608667, 115608730, 115608831, 115616648; cytochrome P450 family 2 subfamily J: 115611484, 115611485, 115611814, 115611815, 115611982.
  8,9-EET <=> 8,9-DHET. 8,9-EET + H2O <=> 8,9-DHET (R07110, EC 3.3.2.10). Catalysed by soluble epoxide hydrolase / lipid-phosphate phosphatase: EPHX2.
  Arachidonate <=> 5,6-EET. Arachidonate + Oxygen + NADPH + H+ <=> 5,6-EET + NADP+ + H2O (R07052, EC 1.14.14.1). Catalysed by cytochrome P450 family 2 subfamily C: 115608667, 115608730, 115608831, 115616648; cytochrome P450 family 2 subfamily J: 115611484, 115611485, 115611814, 115611815, 115611982.
  5,6-EET <=> 5,6-DHET. 5,6-EET + H2O <=> 5,6-DHET (R07111, EC 3.3.2.10). Catalysed by soluble epoxide hydrolase / lipid-phosphate phosphatase: EPHX2.
  Prostaglandin D2 <=> Prostaglandin H2. Prostaglandin H2 <=> Prostaglandin D2 (R02266, EC 5.3.99.2). Catalysed by prostaglandin-H2 D-isomerase: 115616905; prostaglandin-H2 D-isomerase / glutathione transferase: HPGDS.
  Thromboxane A2 <=> Prostaglandin H2. Prostaglandin H2 <=> Thromboxane A2 (R02268, EC 5.3.99.5). Catalysed by thromboxane-A synthase: TBXAS1 (115604988).
  Nicotinamide-beta-riboside <=> Nicotinamide. Nicotinamide-beta-riboside + Orthophosphate <=> Nicotinamide + alpha-D-Ribose 1-phosphate (R02294, EC 2.4.2.1). Catalysed by purine-nucleoside phosphorylase: 115619268, PNP.
  Nicotinamide-beta-riboside <=> Nicotinamide D-ribonucleotide. Nicotinamide D-ribonucleotide + H2O <=> Nicotinamide-beta-riboside + Orthophosphate (R02323, EC 3.1.3.5). Catalysed by 5'-nucleotidase: NT5M, 115607561, NT5C2, 115609757, NT5C1A, NT5C, 115618511; 5'-nucleotidase: NT5E.
  Nicotinamide D-ribonucleotide <=> NAD+. NAD+ + H2O <=> AMP + Nicotinamide D-ribonucleotide (R00103, EC 3.6.1.22, 3.6.1.9). Catalysed by ectonucleotide pyrophosphatase/phosphodiesterase family member 1/3: ENPP1, ENPP3; NAD+ diphosphatase: NUDT13, NUDT12.
  Nicotinamide D-ribonucleotide <=> NAD+. ATP + Nicotinamide D-ribonucleotide <=> Diphosphate + NAD+ (R00137, EC 2.7.7.1, 2.7.7.18). Catalysed by nicotinamide mononucleotide adenylyltransferase: NMNAT2, NMNAT3, NMNAT1.
  Nicotinamide D-ribonucleotide <=> Nicotinamide. Nicotinamide D-ribonucleotide + Diphosphate <=> Nicotinamide + 5-Phospho-alpha-D-ribose 1-diphosphate (R01271, EC 2.4.2.12). Catalysed by nicotinamide phosphoribosyltransferase: NAMPT (115605284).
  Nicotinamide-beta-riboside <=> Nicotinamide D-ribonucleotide. ATP + Nicotinamide-beta-riboside <=> ADP + Nicotinamide D-ribonucleotide (R02324, EC 2.7.1.22). Catalysed by nicotinamide/nicotinate riboside kinase: 115613098, NMRK2.
  Bilirubin <=> Bilirubin beta-diglucuronide. 2 UDP-glucuronate + Bilirubin <=> 2 UDP + Bilirubin beta-diglucuronide (R02389, EC 2.4.1.17). Catalysed by glucuronosyltransferase: 115608460, 115608461, 115608795, 115609025, 115610881, 115610882, 115610887, 115610888.
  Bilirubin <=> Biliverdin. Bilirubin + NAD+ <=> Biliverdin + NADH + H+ (R02391, EC 1.3.1.24). Catalysed by biliverdin reductase: BLVRA (115605447); biliverdin reductase / flavin reductase: BLVRB (115603330).
  Bilirubin <=> Biliverdin. Bilirubin + NADP+ <=> Biliverdin + NADPH + H+ (R02393, EC 1.3.1.24). Catalysed by biliverdin reductase: BLVRA; biliverdin reductase / flavin reductase: BLVRB.
  Cysteamine <=> Hypotaurine. Cysteamine + Oxygen <=> Hypotaurine (R02467, EC 1.13.11.19). Catalysed by cysteamine dioxygenase: ADO (115609054).
  Deoxycytidine <=> Deoxyuridine. Deoxycytidine + H2O <=> Deoxyuridine + Ammonia (R02485, EC 3.5.4.5). Catalysed by cytidine deaminase: CDA.
  Deoxyuridine <=> dUMP. ATP + Deoxyuridine <=> ADP + dUMP (R02099, EC 2.7.1.21). Catalysed by thymidine kinase: TK2, TK1.
  Deoxyuridine <=> dUMP. dUMP + H2O <=> Deoxyuridine + Orthophosphate (R02102, EC 3.1.3.5, 3.1.3.89). Catalysed by 5'-nucleotidase: NT5M, 115607561, NT5C2, 115609757, NT5C1A, NT5C, 115618511; 5'-deoxynucleotidase: HDDC2; 5'-nucleotidase: NT5E.
  Deoxyuridine <=> Uracil. Deoxyuridine + Orthophosphate <=> Uracil + 2-Deoxy-D-ribose 1-phosphate (R02484, EC 2.4.2.3, 2.4.2.1). Catalysed by uridine phosphorylase: UPP1, UPP2; purine-nucleoside phosphorylase: 115619268, PNP.
  (R)-Lactaldehyde <=> Methylglyoxal. (R)-Lactaldehyde + NAD+ <=> Methylglyoxal + NADH + H+ (R02527, EC 1.1.1.79). Catalysed by glyoxylate/hydroxypyruvate reductase: GRHPR.
  (R)-S-Lactoylglutathione <=> Methylglyoxal. (R)-S-Lactoylglutathione <=> Glutathione + Methylglyoxal (R02530, EC 4.4.1.5). Catalysed by lactoylglutathione lyase: GLO1 (115613579).
  Prostaglandin F2alpha <=> Prostaglandin E2. Prostaglandin F2alpha + NADP+ <=> Prostaglandin E2 + NADPH + H+ (R02581, EC 1.1.1.184, 1.1.1.189). Catalysed by carbonyl reductase 1: 115604276.
  Prostaglandin E2 <=> Prostaglandin H2. Prostaglandin H2 <=> Prostaglandin E2 (R02265, EC 5.3.99.3). Catalysed by microsomal prostaglandin-E synthase 2: PTGES2 (115617103); microsomal prostaglandin-E synthase 1: PTGES (115617056); cytosolic prostaglandin-E synthase: PTGES3 (115618721).
  N-Trimethyl-2-aminoethylphosphonate <=> CMP-N-trimethyl-2-aminoethylphosphonate. CTP + N-Trimethyl-2-aminoethylphosphonate <=> Diphosphate + CMP-N-trimethyl-2-aminoethylphosphonate (R02590, EC 2.7.7.15). Catalysed by choline-phosphate cytidylyltransferase: PCYT1B, PCYT1A.
  CMP-N-trimethyl-2-aminoethylphosphonate <=> Diacylglyceryl-N-trimethyl-2-aminoethylphosphonate. CMP-N-trimethyl-2-aminoethylphosphonate + 1,2-Diacyl-sn-glycerol <=> CMP + Diacylglyceryl-N-trimethyl-2-aminoethylphosphonate (R04922, EC 2.7.8.2). Catalysed by diacylglycerol cholinephosphotransferase: CHPT1; choline/ethanolamine phosphotransferase: CEPT1.
  beta-D-Fructose 2,6-bisphosphate <=> beta-D-Fructose 6-phosphate. beta-D-Fructose 2,6-bisphosphate + H2O <=> beta-D-Fructose 6-phosphate + Orthophosphate (R02731, EC 3.1.3.46). Catalysed by 6-phosphofructo-2-kinase / fructose-2,6-biphosphatase 3: PFKFB3 (115605114); fructose-2,6-bisphosphatase: TIGAR (115605092).
  beta-D-Fructose 6-phosphate <=> alpha-D-Glucose 6-phosphate. alpha-D-Glucose 6-phosphate <=> beta-D-Fructose 6-phosphate (R02740, EC 5.3.1.9). Catalysed by glucose-6-phosphate isomerase: 115619243, GPI.
  2-Deoxy-D-ribose 1-phosphate <=> 2-Deoxy-D-ribose 5-phosphate (R02749, EC 5.4.2.7). Catalysed by phosphoglucomutase / phosphopentomutase: PGM2.
  2-Deoxy-D-ribose 5-phosphate <=> D-Glyceraldehyde 3-phosphate. 2-Deoxy-D-ribose 5-phosphate <=> D-Glyceraldehyde 3-phosphate + Acetaldehyde (R01066, EC 4.1.2.4). Catalysed by deoxyribose-phosphate aldolase: DERA (115605077).
  2-Deoxy-D-ribose 5-phosphate <=> Deoxyribose. 2-Deoxy-D-ribose 5-phosphate + ADP <=> Deoxyribose + ATP (R02750, EC 2.7.1.15). Catalysed by ribokinase: RBKS.
  3-Oxoacyl-[acyl-carrier protein] <=> (3R)-3-Hydroxyacyl-[acyl-carrier protein]. (3R)-3-Hydroxyacyl-[acyl-carrier protein] + NADP+ <=> 3-Oxoacyl-[acyl-carrier protein] + NADPH + H+ (R02767, EC 1.1.1.-). Catalysed by carbonyl reductase 4 / 3-oxoacyl-[acyl-carrier protein] reductase beta subunit: CBR4.
  (3R)-3-Hydroxyacyl-[acyl-carrier protein] <=> trans-2,3-Dehydroacyl-[acyl-carrier protein]. (3R)-3-Hydroxyacyl-[acyl-carrier protein] <=> trans-2,3-Dehydroacyl-[acyl-carrier protein] + H2O (R10208, EC 4.2.1.-). Catalysed by 3-hydroxyacyl-thioester dehydratase, animal type: HTD2.
  P1,P4-Bis(5'-xanthosyl) tetraphosphate <=> XTP. P1,P4-Bis(5'-xanthosyl) tetraphosphate + H2O <=> XTP + Xanthosine 5'-phosphate (R02805, EC 3.6.1.17). Catalysed by bis(5'-nucleosidyl)-tetraphosphatase: NUDT2.
  XTP <=> Xanthosine 5'-phosphate. XTP + H2O <=> Xanthosine 5'-phosphate + Diphosphate (R02720, EC 3.6.1.66). Catalysed by XTP/dITP diphosphohydrolase: ITPA.
  21-Deoxycortisol <=> Cortisol. 21-Deoxycortisol + [Reduced NADPH---hemoprotein reductase] + Oxygen <=> Cortisol + [Oxidized NADPH---hemoprotein reductase] + H2O (R02838, EC 1.14.14.16). Catalysed by steroid 21-monooxygenase: 115602492.
  5-Hydroxyindoleacetaldehyde <=> Serotonin. Serotonin + H2O + Oxygen <=> 5-Hydroxyindoleacetaldehyde + Ammonia + Hydrogen peroxide (R02908, EC 1.4.3.4). Catalysed by monoamine oxidase: 115604123, 115604161.
  Pantetheine <=> Pantetheine 4'-phosphate. ATP + Pantetheine <=> ADP + Pantetheine 4'-phosphate (R02971, EC 2.7.1.33). Catalysed by type II pantothenate kinase: PANK1, PANK2, PANK3.
  Leukotriene B4 <=> Leukotriene A4. Leukotriene A4 + H2O <=> Leukotriene B4 (R03057, EC 3.3.2.6). Catalysed by leukotriene-A4 hydrolase: LTA4H (115605088).
  Leukotriene A4 <=> 5(S)-HPETE. 5(S)-HPETE <=> Leukotriene A4 + H2O (R03058, EC 1.13.11.34). Catalysed by arachidonate 5-lipoxygenase: ALOX5 (115608655).
  5(S)-HPETE <=> Arachidonate. Arachidonate + Oxygen <=> 5(S)-HPETE (R01595, EC 1.13.11.34). Catalysed by arachidonate 5-lipoxygenase: ALOX5.
  5(S)-HPETE <=> 5(S)-HETE. 2 Glutathione + 5(S)-HPETE <=> Glutathione disulfide + 5(S)-HETE + H2O (R07034, EC 1.11.1.12). Catalysed by phospholipid-hydroperoxide glutathione peroxidase: GPX4.

Name of this pathway: Metabolic pathways - Strigops habroptila (Kakapo)
KEGG pathway shab01100
